# Atrazine degradation - Serratia sp. Tan611
KEGG pathway sert00791
Organism: Serratia sp. Tan611 (Prokaryotes > Bacteria > Enterobacteria > Serratia)
Derived from the reference map by orthology, which does not show that the pathway is active here.
Only part of this genome's gene assignments is listed here.
Class: Metabolism > Xenobiotics biodegradation and metabolism

## Reactions
- Urea-1-carboxylate => CO2. Urea-1-carboxylate + H2O <=> 2 CO2 + 2 Ammonia (R00005, EC 3.5.1.54). Catalysed by allophanate hydrolase: atzF (TAN611_1391).
